Path2Models BMID000000142323: Fatty acid biosynthesis
Organism: Alteromonas macleodii (strain Balearic Sea AD45)
29 reactions and 16 genes.
The model assigns no subsystems; reactions are grouped by the KEGG pathway of their KEGG reaction, so a group may be only a fragment of its pathway. Arrows are two-way because the pipeline did not curate directions.

1. R07764, EC 4.2.1.134
   H2O + (2E)-Octadecenoyl-[acp] <-> 3-Hydroxyoctadecanoyl-[acp]  (intracellular)
   Genes: AMBAS45_04755

2. R07763, EC 1.1.1.100
   H(+) + 3-Oxostearoyl-[acp] + NADPH <-> 3-Hydroxyoctadecanoyl-[acp] + NADP(+)  (intracellular)
   Genes: AMBAS45_05820 or AMBAS45_08495

3. (3R)-3-Hydroxypalmitoyl-[acyl-carrier-protein]:NADP+ oxidoreductase, EC 1.1.1.100, 2.3.1.85, 2.3.1.86
   H(+) + 3-oxopalmitoyl-[acyl-carrier protein] + NADPH <-> (3R)-3-Hydroxypalmitoyl-[acyl-carrier protein] + NADP(+)  (intracellular)
   Genes: AMBAS45_05820 or AMBAS45_08495

4. (3R)-3-Hydroxypalmitoyl-[acyl-carrier-protein] hydro-lyase, EC 2.3.1.85, 2.3.1.86, 4.2.1.59, 4.2.1.61
   H2O + trans-Hexadec-2-enoyl-[acp] <-> (3R)-3-Hydroxypalmitoyl-[acyl-carrier protein]  (intracellular)
   Genes: AMBAS45_04755 or AMBAS45_10120

5. (3R)-3-Hydroxytetradecanoyl-[acyl-carrier-protein]:NADP+ oxidoreductase, EC 1.1.1.100, 2.3.1.85, 2.3.1.86
   H(+) + 3-Oxotetradecanoyl-[acp] + NADPH <-> (3R)-3-Hydroxytetradecanoyl-[acyl-carrier protein] + NADP(+)  (intracellular)
   Genes: AMBAS45_05820 or AMBAS45_08495

6. (3R)-3-Hydroxypalmitoyl-[acyl-carrier-protein] hydro-lyase, EC 2.3.1.85, 2.3.1.86, 4.2.1.59, 4.2.1.61
   H2O + trans-Tetradec-2-enoyl-[acp] <-> (3R)-3-Hydroxytetradecanoyl-[acyl-carrier protein]  (intracellular)
   Genes: AMBAS45_04755 or AMBAS45_10120

7. (3R)-3-Hydroxydodecanoyl-[acyl-carrier-protein]:NADP+ oxidoreductase, EC 1.1.1.100, 2.3.1.85, 2.3.1.86
   H(+) + 3-Oxododecanoyl-[acp] + NADPH <-> (R)-3-Hydroxydodecanoyl-[acp] + NADP(+)  (intracellular)
   Genes: AMBAS45_05820 or AMBAS45_08495

8. (3R)-3-Hydroxybutanoyl-[acyl-carrier-protein] hydro-lyase, EC 2.3.1.85, 2.3.1.86, 4.2.1.58, 4.2.1.59, 4.2.1.60, 4.2.1.61
   H2O + trans-Dodec-2-enoyl-[acp] <-> (R)-3-Hydroxydodecanoyl-[acp]  (intracellular)
   Genes: AMBAS45_04755 or AMBAS45_10120

9. (3R)-3-Hydroxydecanoyl-[acyl-carrier-protein]:NADP+ oxidoreductase, EC 1.1.1.100, 2.3.1.85, 2.3.1.86
   H(+) + 3-Oxodecanoyl-[acp] + NADPH <-> (3R)-3-Hydroxydecanoyl-[acyl-carrier protein] + NADP(+)  (intracellular)
   Genes: AMBAS45_05820 or AMBAS45_08495

10. (3R)-3-Hydroxybutanoyl-[acyl-carrier-protein] hydro-lyase, EC 2.3.1.85, 2.3.1.86, 4.2.1.58, 4.2.1.59, 4.2.1.60, 4.2.1.61
   H2O + trans-Dec-2-enoyl-[acp] <-> (3R)-3-Hydroxydecanoyl-[acyl-carrier protein]  (intracellular)
   Genes: AMBAS45_04755 or AMBAS45_10120

11. (3R)-3-Hydroxyoctanoyl-[acyl-carrier-protein]:NADP+ oxidoreductase, EC 1.1.1.100, 2.3.1.85, 2.3.1.86
   H(+) + 3-Oxooctanoyl-[acp] + NADPH <-> (3R)-3-Hydroxyoctanoyl-[acyl-carrier protein] + NADP(+)  (intracellular)
   Genes: AMBAS45_05820 or AMBAS45_08495

12. (3R)-3-Hydroxybutanoyl-[acyl-carrier-protein] hydro-lyase, EC 2.3.1.85, 2.3.1.86, 4.2.1.58, 4.2.1.59, 4.2.1.61
   H2O + trans-Oct-2-enoyl-[acp] <-> (3R)-3-Hydroxyoctanoyl-[acyl-carrier protein]  (intracellular)
   Genes: AMBAS45_04755 or AMBAS45_10120

13. (3R)-3-Hydroxyhexanoyl-[acyl-carrier-protein]:NADP+ oxidoreductase, EC 1.1.1.100, 2.3.1.85, 2.3.1.86
   H(+) + 3-Oxohexanoyl-[acp] + NADPH <-> (R)-3-Hydroxyhexanoyl-[acp] + NADP(+)  (intracellular)
   Genes: AMBAS45_05820 or AMBAS45_08495

14. (3R)-3-Hydroxybutanoyl-[acyl-carrier-protein] hydro-lyase, EC 2.3.1.85, 2.3.1.86, 4.2.1.58, 4.2.1.59
   H2O + trans-Hex-2-enoyl-[acp] <-> (R)-3-Hydroxyhexanoyl-[acp]  (intracellular)
   Genes: AMBAS45_04755 or AMBAS45_10120

15. (3R)-3-Hydroxybutanoyl-[acyl-carrier protein]:NADP+ oxidoreductase, EC 1.1.1.100, 2.3.1.85, 2.3.1.86
   H(+) + acetoacetyl-[acyl-carrier protein] + NADPH <-> NADP(+) + (3R)-3-Hydroxybutanoyl-[acyl-carrier protein]  (intracellular)
   Genes: AMBAS45_05820 or AMBAS45_08495

16. (3R)-3-Hydroxybutanoyl-[acyl-carrier-protein] hydro-lyase, EC 4.2.1.58, 4.2.1.59
   H2O + But-2-enoyl-[acyl-carrier protein] <-> (3R)-3-Hydroxybutanoyl-[acyl-carrier protein]  (intracellular)
   Genes: AMBAS45_04755 or AMBAS45_10120

17. acetyl-CoA:[acyl-carrier-protein] S-acetyltransferase, EC 2.3.1.179, 2.3.1.180, 2.3.1.38, 2.3.1.41, 2.3.1.85, 2.3.1.86
   CoA + acetyl-[acyl-carrier protein] <-> acetyl-CoA(4-) + holo-[acyl-carrier protein]  (intracellular)
   Genes: AMBAS45_08485

18. R07762, EC 2.3.1.179, 2.3.1.199, 2.3.1.41
   CO(2) + 3-Oxostearoyl-[acp] + holo-[acyl-carrier protein] <-> carboxyacetyl-[acyl-carrier protein] + palmitoyl-[acyl-carrier protein]  (intracellular)
   Genes: AMBAS45_08505 or AMBAS45_12280

19. Acyl-[acyl-carrier-protein]:malonyl-[acyl-carrier-protein] C-acyltransferase (decarboxylating), EC 2.3.1.179, 2.3.1.180, 2.3.1.41, 2.3.1.85, 2.3.1.86
   acetyl-[acyl-carrier protein] + carboxyacetyl-[acyl-carrier protein] <-> acetoacetyl-[acyl-carrier protein] + CO(2) + holo-[acyl-carrier protein]  (intracellular)
   Genes: AMBAS45_08485 or AMBAS45_12280 or AMBAS45_08505

20. Tetradecanoyl-[acyl-carrier protein]:malonyl-[acyl-carrier-protein] C-acyltransferase (decarboxylating), EC 2.3.1.179, 2.3.1.180, 2.3.1.41, 2.3.1.85, 2.3.1.86
   CO(2) + 3-oxopalmitoyl-[acyl-carrier protein] + holo-[acyl-carrier protein] <-> carboxyacetyl-[acyl-carrier protein] + myristoyl-[acyl-carrier protein]  (intracellular)
   Genes: AMBAS45_08505 or AMBAS45_12280

21. dodecanoyl-[acyl-carrier-protein]:malonyl-[acyl-carrier-protein] C-acyltransferase (decarboxylating), EC 2.3.1.179, 2.3.1.180, 2.3.1.41, 2.3.1.85, 2.3.1.86
   CO(2) + 3-Oxotetradecanoyl-[acp] + holo-[acyl-carrier protein] <-> carboxyacetyl-[acyl-carrier protein] + a dodecanoyl-[acp]  (intracellular)
   Genes: AMBAS45_08505 or AMBAS45_12280

22. Decanoyl-[acyl-carrier protein]:malonyl-[acyl-carrier-protein] C-acyltransferase (decarboxylating), EC 2.3.1.179, 2.3.1.180, 2.3.1.41, 2.3.1.85, 2.3.1.86
   CO(2) + 3-Oxododecanoyl-[acp] + holo-[acyl-carrier protein] <-> decanoyl-[acyl-carrier protein] + carboxyacetyl-[acyl-carrier protein]  (intracellular)
   Genes: AMBAS45_08505 or AMBAS45_12280

23. Octanoyl-[acyl-carrier protein]:malonyl-[acyl-carrier-protein] C-acyltransferase (decarboxylating), EC 2.3.1.179, 2.3.1.180, 2.3.1.41, 2.3.1.85, 2.3.1.86
   CO(2) + 3-Oxodecanoyl-[acp] + holo-[acyl-carrier protein] <-> carboxyacetyl-[acyl-carrier protein] + octanoyl-[acyl-carrier protein]  (intracellular)
   Genes: AMBAS45_08505 or AMBAS45_12280

24. hexanoyl-[acyl-carrier protein]:malonyl-[acyl-carrier-protein] C-acyltransferase (decarboxylating), EC 2.3.1.179, 2.3.1.180, 2.3.1.41, 2.3.1.85, 2.3.1.86
   CO(2) + 3-Oxooctanoyl-[acp] + holo-[acyl-carrier protein] <-> carboxyacetyl-[acyl-carrier protein] + Hexanoyl-[acp]  (intracellular)
   Genes: AMBAS45_08505 or AMBAS45_12280

25. butyryl-[acyl-carrier protein]:malonyl-[acyl-carrier-protein] C-acyltransferase (decarboxylating), EC 2.3.1.179, 2.3.1.180, 2.3.1.41, 2.3.1.85, 2.3.1.86
   CO(2) + 3-Oxohexanoyl-[acp] + holo-[acyl-carrier protein] <-> carboxyacetyl-[acyl-carrier protein] + Butyryl-[acp]  (intracellular)
   Genes: AMBAS45_08505 or AMBAS45_12280

26. Malonyl-CoA:[acyl-carrier-protein] S-malonyltransferase, EC 2.3.1.0, 2.3.1.39, 2.3.1.85, 2.3.1.86
   CoA + carboxyacetyl-[acyl-carrier protein] <-> malonyl-CoA(5-) + holo-[acyl-carrier protein]  (intracellular)
   Genes: AMBAS45_08490

27. Acetyl-CoA:carbon-dioxide ligase (ADP-forming), EC 6.4.1.2
   H(+) + malonyl-CoA(5-) + ADP + phosphate <-> acetyl-CoA(4-) + ATP + bicarbonate  (intracellular)
   Genes: AMBAS45_04780 or AMBAS45_12235 or AMBAS45_19005 or AMBAS45_19010

28. Palmitate:CoA ligase (AMP-forming), EC 6.2.1.12, 6.2.1.3
   diphosphate(3-) + AMP + palmitoyl-CoA <-> palmitate + CoA + ATP  (intracellular)
   Genes: AMBAS45_03350 or AMBAS45_12285 or AMBAS45_12535

29. Acyl-[acyl-carrier-protein],hydrogen-donor:oxygen oxidoreductase, EC 1.14.19.2
   Oleoyl-[acyl-carrier protein] + 2 H2O + an oxidized electron acceptor <-> Octadecanoyl-[acyl-carrier protein] + AH2 + dioxygen  (intracellular)
   Genes: AMBAS45_16260